output (mishakula-group/BioEMMA_article): L-lactaldehyde degradation (anaerobic)
Organism: an organism or community that the file does not name
4 reactions and 4 genes.

reaction | equation | compartment | EC | gene rule | PMID
1,2-Ethanediol:NAD+ oxidoreductase | NAD + 1,2-Ethanediol ⇌ H+ + NADH + Glycolaldehyde | cytosol | 1.1.1.77 | GJPNBCKF_00851 or GJPNBCKF_01169 or GJPNBCKF_01519 or GJPNBCKF_03040 | -
Propane-1,2-diol:NAD+ oxidoreductase | NAD + 1,2-Propanediol ⇌ H+ + NADH + L-Lactaldehyde | cytosol | 1.1.1.77 | GJPNBCKF_00851 or GJPNBCKF_01169 or GJPNBCKF_01519 or GJPNBCKF_03040 | -
(S)-Propane-1,2-diol:NAD+ oxidoreductase | NAD + (2S)-propane-1,2-diol ⇌ H+ + NADH + L-Lactaldehyde | cytosol | 1.1.1.77 | GJPNBCKF_00851 or GJPNBCKF_01169 or GJPNBCKF_01519 or GJPNBCKF_03040 | -
(R)-Propane-1,2-diol:NAD+ oxidoreductase | NAD + (R)-1,2-Propanediol ⇌ H+ + NADH + D-Lactaldehyde | cytosol | 1.1.1.77 | GJPNBCKF_00851 or GJPNBCKF_01169 or GJPNBCKF_01519 or GJPNBCKF_03040 | -